Path2Models BMID000000142617: Polyketide sugar unit biosynthesis
Organism: Roseburia intestinalis M50/1
4 reactions and 4 genes.
The model assigns no subsystems; reactions are grouped by the KEGG pathway of their KEGG reaction, so a group may be only a fragment of its pathway. Arrows are two-way because the pipeline did not curate directions.

- H(+) + dTDP-4-dehydro-6-deoxy-L-mannose(2-) + NADPH <=> NADP(+) + dTDP-6-deoxy-beta-L-mannose in the intracellular. dTDP-6-deoxy-L-talose:NADP+ 4-oxidoreductase (EC 1.1.1.133, 1.1.1.134), encoded by ROI_04410.
- dTDP-4-dehydro-6-deoxy-L-mannose(2-) <=> dTDP-4-dehydro-6-deoxy-alpha-D-glucose in the intracellular. dTDP-4-dehydro-6-deoxy-D-glucose 3,5-epimerase (EC 5.1.3.13), encoded by ROI_04450.
- H2O + dTDP-4-dehydro-6-deoxy-alpha-D-glucose <=> dTDP-alpha-D-glucose in the intracellular. dTDPglucose 4,6-hydro-lyase (EC 4.2.1.46), encoded by ROI_04430.
- H(+) + diphosphate(3-) + dTDP-alpha-D-glucose <=> H(+) + dTTP(3-) + alpha-D-glucose 1-phosphate(2-) in the intracellular. dTTP:alpha-D-glucose-1-phosphate thymidylyltransferase (EC 2.7.7.24, 2.7.7.33), encoded by ROI_04440.

Genes: ROI_04410, ROI_04450, ROI_04430, ROI_04440